One subsystem of AGORA2 Enterococcus faecium 7330614 1, a genome-scale metabolic model of Enterococcus faecium 7330614 1, version 2.01: 10 reactions and 10 genes.

reaction | equation | compartment | EC | gene rule | PMID
1,4-beta-D-Glucan glucohydrolase | cellobiose + H2O → 2 D-glucose | cytosol | 3.2.1.21 | SEG_RS07100 or SEG_RS13070 or SEG_RS11960 or SEG_RS04640 | -
beta-glucosidase (methyl-alpha-D-glucoside) | H2O + alpha-Methyl-D-glucoside ⇌ D-glucose + methanol | cytosol | 3.2.1.21 | SEG_RS07100 or SEG_RS13070 or SEG_RS11960 or SEG_RS04640 | -
beta-glucosidase | H2O + beta-Methylglucoside ⇌ D-glucose + methanol | cytosol | 3.2.1.21 | SEG_RS04640 or SEG_RS11960 or SEG_RS13070 or SEG_RS07100 | -
Maltose phosphorylase | Maltose + phosphate ⇌ beta D-Glucose 1-phosphate + D-glucose | cytosol | 2.4.1.8 | (SEG_RS14590 or SEG_RS05040) and (SEG_RS14590 or SEG_RS05040) | -
alpha,alpha-Trehalose:orthophosphate beta-D-glucosyltransferase | phosphate + Trehalose ⇌ beta D-Glucose 1-phosphate + D-glucose | cytosol | 2.4.1.64 | (SEG_RS14590 or SEG_RS05040) and (SEG_RS14590 or SEG_RS05040) | -
beta-fructofuranosidase | H2O + Sucrose 6-phosphate → D-Fructose + D-Glucose 6-phosphate | cytosol | 3.2.1.26 | SEG_RS04420 | -
Alpha-Glucosidase | H2O + Maltose → 2 D-glucose | cytosol | 3.2.1.20 | SEG_RS08720 | -
maltose-6-phosphate hydrolase | H2O + Maltose 6-phosphate → D-Glucose 6-phosphate + D-glucose | cytosol | 3.2.1.122 | - | -
maltose O-acetyltransferase | Acetyl-CoA + Maltose ⇌ Acetyl-maltose + CoA | cytosol | 2.3.1.79 | SEG_RS04025 | -
trehalose-6-phosphate hydrolase | H2O + alpha,alpha-Trehalose 6-phosphate → D-Glucose 6-phosphate + D-glucose | cytosol | 3.2.1.93 | SEG_RS05230 | -

Genes: SEG_RS07100, SEG_RS13070, SEG_RS11960, SEG_RS04640, SEG_RS04420, SEG_RS08720, SEG_RS04025, SEG_RS14590, SEG_RS05040, SEG_RS05230

Subsystem: Starch and sucrose metabolism